Tyrosine metabolism in an organism or community that the file does not name
Subsystem of Automatically generated model for Zebrafish-Liver-dko - Zebrafish-Liver-dko (SimonLammmm/ad-pd-retinoid), a genome-scale metabolic model of an organism or community that the file does not name. It holds 14 reactions.
The model file names no subsystems; reactions are grouped by the subsystem or pathway that their identifiers have in BiGG, VMH, KEGG or MetaCyc, so a group may be only a fragment of its pathway.

1. L-Tyrosine:oxygen oxidoreductase (deaminating) [mitochondria], EC 1.4.3.2
   H2O + O2 + L-Tyrosine => Ammonia + Hydrogen peroxide + 2-Hydroxy-3-(4-hydroxyphenyl)propenoate  (mitochondrial matrix)

2. 4-Hydroxyphenylpyruvate:oxygen oxidoreductase (hydroxylating,decarboxylating) [cytosol], EC 1.13.11.27
   O2 + 2-Hydroxy-3-(4-hydroxyphenyl)propenoate => CO2 + Homogentisate C8H7O4  (cytoplasm)

3. Homogentisate:oxygen 1,2-oxidoreductase (decyclizing) [cytosol], EC 1.13.11.5
   O2 + Homogentisate C8H7O4 => 4-Maleylacetoacetate C8H6O6  (cytoplasm)

4. 4-Maleylacetoacetate cis-trans-isomerase [cytosol], EC 5.2.1.2
   4-Maleylacetoacetate C8H6O6 => 4-Fumarylacetoacetate C8H6O6  (cytoplasm)

5. 4-fumarylacetoacetate fumarylhydrolase [cytosol], EC 3.7.1.2
   H2O + 4-Fumarylacetoacetate C8H6O6 => Fumarate + Acetoacetate  (cytoplasm)

6. 4-Hydroxyphenylacetaldehyde:NADP+ oxidoreductase [cytosol], EC 1.2.1.5
   H2O + NADP+ + 4-Hydroxyphenylacetaldehyde <=> NADPH + H+ + 4-Hydroxyphenylacetate  (cytoplasm)

7. 3,4-Dihydroxymandelaldehyde:NAD+ oxidoreductase [cytosol], EC 1.2.1.5
   H2O + NAD+ + 3,4-Dihydroxymandelaldehyde => NADH + H+ + 34dhoxmand c  (cytoplasm)

8. 3,4-Dihydroxymandelaldehyde:NADP+ oxidoreductase [cytosol], EC 1.2.1.5
   H2O + NADP+ + 3,4-Dihydroxymandelaldehyde <=> NADPH + H+ + 34dhoxmand c  (cytoplasm)

9. 3-Methoxy-4-hydroxyphenylacetaldehyde:NAD+ oxidoreductase [cytosol], EC 1.2.1.5
   H2O + NAD+ + 3mox4hpac c <=> NADH + H+ + Homoval c  (cytoplasm)

10. 3-Methoxy-4-hydroxyphenylacetaldehyde:NADP+ oxidoreductase [cytosol], EC 1.2.1.5
   H2O + NADP+ + 3mox4hpac c => NADPH + H+ + Homoval c  (cytoplasm)

11. 3-Methoxy-4-hydroxyphenylglycolaldehyde:NAD+ oxidoreductase [cytosol], EC 1.2.1.5
   H2O + NAD+ + 3m4hpga c => NADH + H+ + 3mox4hoxm c  (cytoplasm)

12. 3-Methoxy-4-hydroxyphenylglycolaldehyde:NADP+ oxidoreductase [cytosol], EC 1.2.1.5
   H2O + NADP+ + 3m4hpga c <=> NADPH + H+ + 3mox4hoxm c  (cytoplasm)

13. formaldehyde dehydrogenase, EC 1.1.1.284, 1.2.1.1
   NAD+ + Reduced glutathione + Formaldehyde <=> NADH + H+ + S-formylglutathionate(1-)  (cytoplasm)

14. S-Formylglutathione hydralase
   H2O + S-formylglutathionate(1-) => Reduced glutathione + Formate + H+  (cytoplasm)